A KEGG organism pathway
Organism: Cryptococcus deneoformans JEC21 (Eukaryotes > Fungi > Basidiomycetes > Tremellomycetes) (part 3 of 8)
Projected from a reference pathway through KEGG orthologs, so not all of it need apply to this organism.

## Reaction sequence 31
3. (2R,3S)-3-Isopropylmalate <=> 4-Methyl-2-oxopentanoate. (2R,3S)-3-Isopropylmalate + NAD+ <=> (2S)-2-Isopropyl-3-oxosuccinate + NADH + H+ (R04426, EC 1.1.1.85). Catalysed by 3-isopropylmalate dehydrogenase: CNA04310. Then: 4-Methyl-2-oxopentanoate + CO2 <=> (2S)-2-Isopropyl-3-oxosuccinate (R01652). Non-enzymatic.

## Reaction sequence 32
1. Acetyl-CoA <=> Malonyl-CoA. ATP + Acetyl-CoA + HCO3- <=> ADP + Orthophosphate + Malonyl-CoA (R00742, EC 6.4.1.2). Catalysed by acetyl-CoA carboxylase / biotin carboxylase 1: CNF02180.
2. Malonyl-CoA <=> Malonyl-[acyl-carrier protein]. Malonyl-CoA + Acyl-carrier protein <=> CoA + Malonyl-[acyl-carrier protein] (R01626, EC 2.3.1.86). Catalysed by fatty acid synthase subunit beta, fungi type: CNE04370.
3. From the substrate of step 1: Acetyl-CoA <=> Acetyl-[acyl-carrier protein]. Acetyl-CoA + Acyl-carrier protein <=> CoA + Acetyl-[acyl-carrier protein] (R01624, EC 2.3.1.86). Catalysed by fatty acid synthase subunit beta, fungi type: CNE04370.
4. Acetyl-[acyl-carrier protein] + Malonyl-[acyl-carrier protein] <=> Acetoacetyl-[acp]. Reaction R04355 (CNE04360), as in step 1 of reaction sequence 1.

## Reaction sequence 33
1. Palmitoyl-CoA + L-Serine <=> 3-Dehydrosphinganine. Palmitoyl-CoA + L-Serine <=> 3-Dehydrosphinganine + CoA + CO2 (R01281, EC 2.3.1.50). Catalysed by serine palmitoyltransferase: CNA07210, CNC07020.
2. 3-Dehydrosphinganine <=> Sphinganine. Sphinganine + NADP+ <=> 3-Dehydrosphinganine + NADPH + H+ (R02978, EC 1.1.1.102). Catalysed by 3-dehydrosphinganine reductase: CNG00270.
3. Sphinganine <=> Dihydroceramide. Acyl-CoA + Sphinganine <=> CoA + Dihydroceramide (R06517, EC 2.3.1.297). Catalysed by very-long-chain ceramide synthase: CNB00860, CNE04480, CNE04490.
4. Dihydroceramide <=> N-Acylsphingosine. Dihydroceramide + 2 Ferrocytochrome b5 + Oxygen + 2 H+ <=> N-Acylsphingosine + 2 Ferricytochrome b5 + 2 H2O (R06519, EC 1.14.19.17). Catalysed by sphingolipid 4-desaturase/C4-monooxygenase: CNA06240.

## Reaction sequence 34
1. D-Fructose 6-phosphate <=> D-Glucosamine 6-phosphate. L-Glutamine + D-Fructose 6-phosphate <=> L-Glutamate + D-Glucosamine 6-phosphate (R00768, EC 2.6.1.16). Catalysed by glutamine---fructose-6-phosphate transaminase (isomerizing): CND02900.
2. D-Glucosamine 6-phosphate <=> N-Acetyl-D-glucosamine 6-phosphate. Acetyl-CoA + D-Glucosamine 6-phosphate <=> CoA + N-Acetyl-D-glucosamine 6-phosphate (R02058, EC 2.3.1.4). Catalysed by glucosamine-phosphate N-acetyltransferase: CNF03220.
3. N-Acetyl-D-glucosamine 6-phosphate <=> N-Acetyl-alpha-D-glucosamine 1-phosphate (R08193, EC 5.4.2.3). Catalysed by phosphoacetylglucosamine mutase: CNE01130.
4. N-Acetyl-alpha-D-glucosamine 1-phosphate <=> UDP-N-acetyl-alpha-D-glucosamine. UTP + N-Acetyl-alpha-D-glucosamine 1-phosphate <=> Diphosphate + UDP-N-acetyl-alpha-D-glucosamine (R00416, EC 2.7.7.23). Catalysed by UDP-N-acetylglucosamine/UDP-N-acetylgalactosamine diphosphorylase: CNF01520.

## Reaction sequence 35
1. L-Ornithine <=> L-Glutamate 5-semialdehyde. L-Ornithine + 2-Oxoglutarate <=> L-Glutamate 5-semialdehyde + L-Glutamate (R00667, EC 2.6.1.13). Catalysed by ornithine--oxo-acid transaminase: CNL04880.
2. L-Glutamate 5-semialdehyde <=> (S)-1-Pyrroline-5-carboxylate. L-Glutamate 5-semialdehyde <=> (S)-1-Pyrroline-5-carboxylate + H2O (R03314). Non-enzymatic.
3. (S)-1-Pyrroline-5-carboxylate <=> L-Proline. L-Proline + NAD+ <=> (S)-1-Pyrroline-5-carboxylate + NADH + H+ (R01248, EC 1.5.1.2). Catalysed by pyrroline-5-carboxylate reductase: CNF00740. Alternatively: L-Proline + NADP+ <=> (S)-1-Pyrroline-5-carboxylate + NADPH + H+ (R01251, EC 1.5.1.2). Catalysed by pyrroline-5-carboxylate reductase: CNF00740.
4. L-Proline <=> (S)-1-Pyrroline-5-carboxylate. L-Proline + Quinone <=> (S)-1-Pyrroline-5-carboxylate + Hydroquinone (R01253, EC 1.5.5.2). Catalysed by proline dehydrogenase: CNE04860, CNE04870.

## Reaction sequence 36
1. Chorismate <=> Prephenate (R01715, EC 5.4.99.5). Catalysed by chorismate mutase: CNM00820.
2. Prephenate <=> 3-(4-Hydroxyphenyl)pyruvate. Prephenate + NADP+ <=> 3-(4-Hydroxyphenyl)pyruvate + CO2 + NADPH + H+ (R01730, EC 1.3.1.13). Catalysed by prephenate dehydrogenase (NADP+): CNK03330.
3. 3-(4-Hydroxyphenyl)pyruvate <=> L-Tyrosine. L-Tyrosine + 2-Oxoglutarate <=> 3-(4-Hydroxyphenyl)pyruvate + L-Glutamate (R00734, EC 2.6.1.1, 2.6.1.5, 2.6.1.57, 2.6.1.9). Catalysed by histidinol-phosphate aminotransferase: CNB03030; aromatic amino acid aminotransferase I / 2-aminoadipate transaminase: CNB03000, CNB03180, CNF04620; aspartate aminotransferase, mitochondrial: CNM00360, CNM00950.

## Reaction sequence 37
1. Dimethylallyl diphosphate + Isopentenyl diphosphate <=> Geranyl diphosphate. Dimethylallyl diphosphate + Isopentenyl diphosphate <=> Diphosphate + Geranyl diphosphate (R01658, EC 2.5.1.1). Catalysed by farnesyl diphosphate synthase: CNE04510; geranylgeranyl diphosphate synthase, type III: CNI00090.
2. Geranyl diphosphate + Isopentenyl diphosphate <=> trans,trans-Farnesyl diphosphate. Geranyl diphosphate + Isopentenyl diphosphate <=> Diphosphate + trans,trans-Farnesyl diphosphate (R02003, EC 2.5.1.10). Catalysed by farnesyl diphosphate synthase: CNE04510; geranylgeranyl diphosphate synthase, type III: CNI00090.
3. trans,trans-Farnesyl diphosphate + Isopentenyl diphosphate <=> Geranylgeranyl diphosphate. trans,trans-Farnesyl diphosphate + Isopentenyl diphosphate <=> Diphosphate + Geranylgeranyl diphosphate (R02061, EC 2.5.1.29). Catalysed by geranylgeranyl diphosphate synthase, type III: CNI00090.

## Reaction sequence 38
1. L-Glutamate <=> L-Glutamyl 5-phosphate. ATP + L-Glutamate <=> ADP + L-Glutamyl 5-phosphate (R00239, EC 2.7.2.11). Catalysed by glutamate 5-kinase: CNH00530.
2. L-Glutamyl 5-phosphate <=> L-Glutamate 5-semialdehyde. L-Glutamate 5-semialdehyde + Orthophosphate + NADP+ <=> L-Glutamyl 5-phosphate + NADPH + H+ (R03313, EC 1.2.1.41). Catalysed by glutamate-5-semialdehyde dehydrogenase: CNL06240.
3. L-Glutamate 5-semialdehyde <=> (S)-1-Pyrroline-5-carboxylate. L-Glutamate 5-semialdehyde <=> (S)-1-Pyrroline-5-carboxylate + H2O (R03314). Non-enzymatic.
4. (S)-1-Pyrroline-5-carboxylate <=> L-Proline. Reaction R01251 (CNF00740), as in step 3 of reaction sequence 35.

## Reaction sequence 39
1. Triacylglycerol <=> 1,2-Diacyl-sn-glycerol. Triacylglycerol + H2O <=> 1,2-Diacyl-sn-glycerol + Fatty acid (R02250, EC 3.1.1.3). Catalysed by triacylglycerol lipase: CNC01450, CNE02710; lipase ATG15: CNC01140.
2. 1,2-Diacyl-sn-glycerol <=> 1-Acylglycerol. 1,2-Diacyl-sn-glycerol + H2O <=> 1-Acylglycerol + Fatty acid (R02687, EC 3.1.1.3). Catalysed by triacylglycerol lipase: CNC01450, CNE02710; lipase ATG15: CNC01140.
3. 1-Acylglycerol <=> Glycerol. 1-Acylglycerol + H2O <=> Glycerol + Fatty acid (R01351, EC 3.1.1.23). Catalysed by acylglycerol lipase: CNA06280, CNB02800.

## Reaction sequence 40
1. alpha-D-Glucose <=> alpha-D-Glucose 6-phosphate. Reaction R01786 (CNB02660, CNH01400), as in step 1 of reaction sequence 9.
2. alpha-D-Glucose 6-phosphate <=> D-Glucose 1-phosphate. D-Glucose 1-phosphate <=> alpha-D-Glucose 6-phosphate (R00959, EC 5.4.2.2). Catalysed by phosphoglucomutase: CNN00430.
3. D-Glucose 1-phosphate <=> UDP-glucose. UTP + D-Glucose 1-phosphate <=> Diphosphate + UDP-glucose (R00289, EC 2.7.7.9). Catalysed by UTP--glucose-1-phosphate uridylyltransferase: CNC03700.

## Reaction sequence 41
1. Phosphatidylethanolamine <=> Phosphatidyl-N-methylethanolamine. S-Adenosyl-L-methionine + Phosphatidylethanolamine <=> S-Adenosyl-L-homocysteine + Phosphatidyl-N-methylethanolamine (R02056, EC 2.1.1.17). Catalysed by phosphatidylethanolamine/phosphatidyl-N-methylethanolamine N-methyltransferase: CND06200; phosphatidylethanolamine N-methyltransferase: CNG04250.
2. Phosphatidyl-N-methylethanolamine <=> Phosphatidyl-N-dimethylethanolamine. S-Adenosyl-L-methionine + Phosphatidyl-N-methylethanolamine <=> S-Adenosyl-L-homocysteine + Phosphatidyl-N-dimethylethanolamine (R03424, EC 2.1.1.71). Catalysed by phosphatidylethanolamine/phosphatidyl-N-methylethanolamine N-methyltransferase: CND06200.
3. Phosphatidyl-N-dimethylethanolamine <=> Phosphatidylcholine. S-Adenosyl-L-methionine + Phosphatidyl-N-dimethylethanolamine <=> S-Adenosyl-L-homocysteine + Phosphatidylcholine (R01320, EC 2.1.1.71). Catalysed by phosphatidylethanolamine/phosphatidyl-N-methylethanolamine N-methyltransferase: CND06200.

## Reaction sequence 42
1. Phosphatidate <=> CDP-diacylglycerol. CTP + Phosphatidate <=> Diphosphate + CDP-diacylglycerol (R01799, EC 2.7.7.41). Catalysed by phosphatidate cytidylyltransferase: CND00990.
2. CDP-diacylglycerol <=> Phosphatidylserine. CDP-diacylglycerol + L-Serine <=> CMP + Phosphatidylserine (R01800, EC 2.7.8.8). Catalysed by CDP-diacylglycerol---serine O-phosphatidyltransferase: CNC07110.
3. Phosphatidylserine <=> Phosphatidylethanolamine. Phosphatidylserine <=> Phosphatidylethanolamine + CO2 (R02055, EC 4.1.1.65). Catalysed by phosphatidylserine decarboxylase: CNA08120, CND04930, CNG02480, CNJ02200.

## Reaction sequence 43
1. Carbamoyl phosphate + L-Ornithine <=> L-Citrulline. Carbamoyl phosphate + L-Ornithine <=> Orthophosphate + L-Citrulline (R01398, EC 2.1.3.3). Catalysed by ornithine carbamoyltransferase: CNC04300.
2. L-Citrulline + L-Aspartate <=> N-(L-Arginino)succinate. ATP + L-Citrulline + L-Aspartate <=> AMP + Diphosphate + N-(L-Arginino)succinate (R01954, EC 6.3.4.5). Catalysed by argininosuccinate synthase: CND00700.
3. N-(L-Arginino)succinate <=> L-Arginine + Fumarate. N-(L-Arginino)succinate <=> Fumarate + L-Arginine (R01086, EC 4.3.2.1). Catalysed by argininosuccinate lyase: CNC04420.

## Reaction sequence 44 (genes listed for only part of it)
1. D-Glucose 1-phosphate <=> UDP-glucose. Reaction R00289 (CNC03700), as in step 3 of reaction sequence 40.
2. UDP-glucose <=> Amylose. UDP-glucose + Amylose <=> UDP + Amylose (R00292, EC 2.4.1.11). Catalysed by glycogen synthase: CNJ00590; glycogenin: CNH03380.
3. From the substrate of step 1: D-Glucose 1-phosphate <=> ADP-glucose. Reaction R00948. No gene is listed for this step.
4. ADP-glucose <=> Amylose. Reaction R02421. No gene is listed for this step.
5. Amylose <=> Starch (R02110, EC 2.4.1.18). Catalysed by 1,4-alpha-glucan branching enzyme: CNA03810.

## Reaction sequence 45
1. L-Histidine <=> Hercynine. L-Histidine + 3 S-Adenosyl-L-methionine + H+ <=> Hercynine + 3 S-Adenosyl-L-homocysteine (R01169, EC 2.1.1.44). Catalysed by L-histidine Nalpha-methyltransferase / hercynylcysteine S-oxide synthase: CNJ01670.
2. Hercynine <=> S-(Hercyn-2-yl)-L-cysteine S-oxide. Hercynine + L-Cysteine + Oxygen <=> S-(Hercyn-2-yl)-L-cysteine S-oxide + H2O (R11014, EC 1.21.3.10). Catalysed by L-histidine Nalpha-methyltransferase / hercynylcysteine S-oxide synthase: CNJ01670.
3. S-(Hercyn-2-yl)-L-cysteine S-oxide <=> Ergothioneine. S-(Hercyn-2-yl)-L-cysteine S-oxide + Reduced acceptor <=> Ergothioneine + Pyruvate + Ammonia + Acceptor (R11023, EC 4.4.1.36). Catalysed by hercynylcysteine S-oxide lyase: CNM00480.

## Reaction sequence 46
1. D-Mannose <=> D-Mannose 6-phosphate. ATP + D-Mannose <=> ADP + D-Mannose 6-phosphate (R01326, EC 2.7.1.1). Catalysed by hexokinase: CNB02660, CNH01400.
2. D-Mannose 6-phosphate <=> D-Mannose 1-phosphate (R01818, EC 5.4.2.8). Catalysed by phosphomannomutase: CNH00170.
3. D-Mannose 1-phosphate <=> GDP-mannose. GTP + D-Mannose 1-phosphate <=> Diphosphate + GDP-mannose (R00885, EC 2.7.7.13). Catalysed by mannose-1-phosphate guanylyltransferase: CNC03020, CNG02580.

## Reaction sequence 47
1. L-Arginine <=> L-Ornithine. L-Arginine + H2O <=> L-Ornithine + Urea (R00551, EC 3.5.3.1). Catalysed by arginase: CNG00550.
2. L-Ornithine <=> Putrescine. L-Ornithine <=> Putrescine + CO2 (R00670, EC 4.1.1.17). Catalysed by ornithine decarboxylase: CNC04890.

## Reaction sequence 48
1. L-Serine + L-Homocysteine <=> L-Cystathionine. L-Serine + L-Homocysteine <=> L-Cystathionine + H2O (R01290, EC 4.2.1.22). Catalysed by cystathionine beta-synthase: CNA06170.
2. L-Cystathionine <=> L-Cysteine. L-Cystathionine + H2O <=> L-Cysteine + Ammonia + 2-Oxobutanoate (R01001, EC 4.4.1.1). Catalysed by cystathionine gamma-lyase: CNN01730.

## Reaction sequence 49
1. Sphingosine <=> Sphingosine 1-phosphate. Sphingosine + ATP <=> Sphingosine 1-phosphate + ADP (R01926, EC 2.7.1.91). Catalysed by sphingosine kinase: CND02910.
2. Sphingosine 1-phosphate <=> Ethanolamine phosphate. Sphingosine 1-phosphate <=> Ethanolamine phosphate + Hexadecenal (R06516, EC 4.1.2.27). Catalysed by sphinganine-1-phosphate aldolase: CNH00560.

## Reaction sequence 50
1. alpha-D-Galactose <=> alpha-D-Galactose 1-phosphate. ATP + alpha-D-Galactose <=> ADP + alpha-D-Galactose 1-phosphate (R01092, EC 2.7.1.6). Catalysed by galactokinase: CNB04330, CNM00610.
2. alpha-D-Galactose 1-phosphate <=> UDP-alpha-D-galactose. UDP-glucose + alpha-D-Galactose 1-phosphate <=> D-Glucose 1-phosphate + UDP-alpha-D-galactose (R00955, EC 2.7.7.12). Catalysed by UDPglucose--hexose-1-phosphate uridylyltransferase: CNB03650, CNM00620.

## Reaction sequence 51
1. Starch <=> D-Glucose 1-phosphate. Starch + Orthophosphate <=> Amylose + D-Glucose 1-phosphate (R02111, EC 2.4.1.1). Catalysed by glycogen phosphorylase: CNF03530; glycogen debranching enzyme: CNJ03090.
2. D-Glucose 1-phosphate <=> D-Glucose 6-phosphate (R08639, EC 5.4.2.2). Catalysed by phosphoglucomutase: CNN00430.

## Reaction sequence 52
1. Octanoyl-[acp] <=> [Glycine cleavage system H]-N6-octanoyl-L-lysine. Octanoyl-[acp] + Glycine cleavage system H <=> [Glycine cleavage system H]-N6-octanoyl-L-lysine + Acyl-carrier protein (R12428, EC 2.3.1.181). Catalysed by lipoyl(octanoyl) transferase 2: CNG01190.
2. [Glycine cleavage system H]-N6-octanoyl-L-lysine <=> Dihydrolipoylprotein. [Glycine cleavage system H]-N6-octanoyl-L-lysine + [Fe-S] cluster scaffold protein carrying a [4Fe-4S]2+ cluster + 2 S-Adenosyl-L-methionine + 2 Reduced [2Fe-2S] ferredoxin + 8 H+ <=> Dihydrolipoylprotein + [Fe-S] cluster scaffold protein + 2 Hydrogen sulfide + 4 Fe2+ + 2 L-Methionine + 2 5'-Deoxyadenosine + 2 Oxidized [2Fe-2S] ferredoxin (R12424, EC 2.8.1.8). Catalysed by lipoyl synthase: CNL04340.

## Reaction sequence 53
1. UDP-glucose <=> UDP-alpha-D-galactose (R00291, EC 5.1.3.2). Catalysed by UDP-glucose 4-epimerase: CNA06760, CNM00600.
2. UDP-alpha-D-galactose <=> UDP-alpha-D-galactofuranose (R00505, EC 5.4.99.9). Catalysed by UDP-galactopyranose mutase: CNG00060.

## Reaction sequence 54 (genes listed for only part of it)
1. GTP <=> Formamidopyrimidine nucleoside triphosphate. GTP + H2O <=> Formamidopyrimidine nucleoside triphosphate (R00428, EC 3.5.4.16). Catalysed by GTP cyclohydrolase IA: CNB04920.
2. Formamidopyrimidine nucleoside triphosphate <=> 2,5-Diaminopyrimidine nucleoside triphosphate. Formamidopyrimidine nucleoside triphosphate + H2O <=> 2,5-Diaminopyrimidine nucleoside triphosphate + Formate (R05046, EC 3.5.4.16). Catalysed by GTP cyclohydrolase IA: CNB04920.
3. 2,5-Diaminopyrimidine nucleoside triphosphate <=> 2,5-Diamino-6-(5'-triphosphoryl-3',4'-trihydroxy-2'-oxopentyl)-amino-4-oxopyrimidine (R05048, EC 3.5.4.16). Catalysed by GTP cyclohydrolase IA: CNB04920.
4. 2,5-Diamino-6-(5'-triphosphoryl-3',4'-trihydroxy-2'-oxopentyl)-amino-4-oxopyrimidine <=> 7,8-Dihydroneopterin 3'-triphosphate. 7,8-Dihydroneopterin 3'-triphosphate + H2O <=> 2,5-Diamino-6-(5'-triphosphoryl-3',4'-trihydroxy-2'-oxopentyl)-amino-4-oxopyrimidine (R04639, EC 3.5.4.16). Catalysed by GTP cyclohydrolase IA: CNB04920.
5. 7,8-Dihydroneopterin 3'-triphosphate <=> Dihydroneopterin phosphate. Reaction R04638. No gene is listed for this step.
6. Dihydroneopterin phosphate <=> 7,8-Dihydroneopterin. Reaction R04621. No gene is listed for this step.
- Alternative to steps 5-6: 7,8-Dihydroneopterin 3'-triphosphate <=> 7,8-Dihydroneopterin. 7,8-Dihydroneopterin 3'-triphosphate + 3 H2O <=> 7,8-Dihydroneopterin + 3 Orthophosphate (R04620, EC 3.1.3.1). Catalysed by alkaline phosphatase D: CNG00050.
7. 7,8-Dihydroneopterin <=> 6-(Hydroxymethyl)-7,8-dihydropterin. 7,8-Dihydroneopterin <=> Glycolaldehyde + 6-(Hydroxymethyl)-7,8-dihydropterin (R03504, EC 4.1.2.25). Catalysed by dihydroneopterin aldolase / 2-amino-4-hydroxy-6-hydroxymethyldihydropteridine diphosphokinase / dihydropteroate synthase: CNC04040.
8. 6-(Hydroxymethyl)-7,8-dihydropterin <=> 6-Hydroxymethyl-7,8-dihydropterin diphosphate. ATP + 6-(Hydroxymethyl)-7,8-dihydropterin <=> AMP + 6-Hydroxymethyl-7,8-dihydropterin diphosphate (R03503, EC 2.7.6.3). Catalysed by dihydroneopterin aldolase / 2-amino-4-hydroxy-6-hydroxymethyldihydropteridine diphosphokinase / dihydropteroate synthase: CNC04040.
9. From the product of step 7: 6-(Hydroxymethyl)-7,8-dihydropterin <=> Dihydropteroate. 6-(Hydroxymethyl)-7,8-dihydropterin + 4-Aminobenzoate <=> Dihydropteroate + H2O (R03066, EC 2.5.1.15). Catalysed by dihydroneopterin aldolase / 2-amino-4-hydroxy-6-hydroxymethyldihydropteridine diphosphokinase / dihydropteroate synthase: CNC04040.
10. From the product of step 8: 6-Hydroxymethyl-7,8-dihydropterin diphosphate <=> Dihydropteroate. 6-Hydroxymethyl-7,8-dihydropterin diphosphate + 4-Aminobenzoate <=> Diphosphate + Dihydropteroate (R03067, EC 2.5.1.15). Catalysed by dihydroneopterin aldolase / 2-amino-4-hydroxy-6-hydroxymethyldihydropteridine diphosphokinase / dihydropteroate synthase: CNC04040.
11. Dihydropteroate <=> Dihydrofolate. ATP + Dihydropteroate + L-Glutamate <=> ADP + Orthophosphate + Dihydrofolate (R02237, EC 6.3.2.12, 6.3.2.17). Catalysed by folylpolyglutamate synthase: CNC04840; dihydrofolate synthase: CNH02620.
12. Dihydrofolate <=> Tetrahydrofolate. Tetrahydrofolate + NAD+ <=> Dihydrofolate + NADH + H+ (R00936, EC 1.5.1.3). Catalysed by dihydrofolate reductase: CNJ01940. Alternatively: Tetrahydrofolate + NADP+ <=> Dihydrofolate + NADPH + H+ (R00939, EC 1.5.1.3). Catalysed by dihydrofolate reductase: CNJ01940.

## Reaction sequence 55 (genes listed for only part of it)
1. Dolichyl phosphate <=> N-Acetyl-D-glucosaminyldiphosphodolichol. UDP-N-acetyl-alpha-D-glucosamine + Dolichyl phosphate <=> UMP + N-Acetyl-D-glucosaminyldiphosphodolichol (R05969, EC 2.7.8.15). Catalysed by UDP-N-acetylglucosamine--dolichyl-phosphate N-acetylglucosaminephosphotransferase: CNK00270.
2. N-Acetyl-D-glucosaminyldiphosphodolichol <=> N,N'-Chitobiosyldiphosphodolichol. UDP-N-acetyl-D-glucosamine + N-Acetyl-D-glucosaminyldiphosphodolichol <=> UDP + N,N'-Chitobiosyldiphosphodolichol (R05970, EC 2.4.1.141). Catalysed by beta-1,4-N-acetylglucosaminyltransferase: CNB05490; beta-1,4-N-acetylglucosaminyltransferase: CNB01840.
3. N,N'-Chitobiosyldiphosphodolichol <=> (GlcNAc)2 (Man)1 (PP-Dol)1. GDP-D-mannose + N,N'-Chitobiosyldiphosphodolichol <=> GDP + G00003 (R05972, EC 2.4.1.142). Catalysed by beta-1,4-mannosyltransferase: CNA06670.
4. (GlcNAc)2 (Man)1 (PP-Dol)1 <=> (GlcNAc)2 (Man)2 (PP-Dol)1. GDP-D-mannose + G00003 <=> GDP + G00004 (R05973, EC 2.4.1.132). Catalysed by alpha-1,3/alpha-1,6-mannosyltransferase: CND00660.
5. (GlcNAc)2 (Man)2 (PP-Dol)1 <=> (GlcNAc)2 (Man)3 (PP-Dol)1. GDP-D-mannose + G00004 <=> GDP + G00005 (R06238, EC 2.4.1.257). Catalysed by alpha-1,3/alpha-1,6-mannosyltransferase: CND00660.
6. (GlcNAc)2 (Man)3 (PP-Dol)1 <=> (GlcNAc)2 (Man)4 (PP-Dol)1. G00005 + GDP-D-mannose <=> G10526 + GDP (R06127, EC 2.4.1.131). Catalysed by alpha-1,2-mannosyltransferase: CNJ00210.
7. (GlcNAc)2 (Man)4 (PP-Dol)1 <=> (GlcNAc)2 (Man)5 (PP-Dol)1. G10526 + GDP-D-mannose <=> G00006 + GDP (R06128, EC 2.4.1.131). Catalysed by alpha-1,2-mannosyltransferase: CNJ00210.
8. (GlcNAc)2 (Man)5 (PP-Dol)1 <=> (GlcNAc)2 (Man)6 (PP-Dol)1. Dolichyl phosphate D-mannose + G00006 <=> Dolichyl phosphate + G10595 (R06258, EC 2.4.1.258). Catalysed by alpha-1,3-mannosyltransferase: CNL04800.
9. (GlcNAc)2 (Man)6 (PP-Dol)1 <=> (GlcNAc)2 (Man)7 (PP-Dol)1. Dolichyl phosphate D-mannose + G10595 <=> Dolichyl phosphate + G10596 (R06259, EC 2.4.1.259). Catalysed by alpha-1,2-mannosyltransferase: CNF00920.
10. (GlcNAc)2 (Man)7 (PP-Dol)1 <=> (GlcNAc)2 (Man)8 (PP-Dol)1. Dolichyl phosphate D-mannose + G10596 <=> Dolichyl phosphate + G10597 (R06260, EC 2.4.1.260). Catalysed by alpha-1,6-mannosyltransferase: CNC03430.
11. (GlcNAc)2 (Man)8 (PP-Dol)1 <=> (GlcNAc)2 (Man)9 (PP-Dol)1. Dolichyl phosphate D-mannose + G10597 <=> Dolichyl phosphate + G00007 (R06261, EC 2.4.1.261). Catalysed by alpha-1,2-mannosyltransferase: CNF00920.
12. From the substrate of step 1: Dolichyl phosphate <=> Dolichyl beta-D-glucosyl phosphate. Reaction R01005. No gene is listed for this step.
13. Dolichyl beta-D-glucosyl phosphate + (GlcNAc)2 (Man)9 (PP-Dol)1 <=> (Glc)1 (GlcNAc)2 (Man)9 (PP-Dol)1. Reaction R06262. No gene is listed for this step.
14. (Glc)1 (GlcNAc)2 (Man)9 (PP-Dol)1 <=> (Glc)2 (GlcNAc)2 (Man)9 (PP-Dol)1. Reaction R06263. No gene is listed for this step.
15. (Glc)2 (GlcNAc)2 (Man)9 (PP-Dol)1 <=> (Glc)3 (GlcNAc)2 (Man)9 (PP-Dol)1. Reaction R06264. No gene is listed for this step.

## Reaction sequence 56 (genes listed for only part of it)
1. L-Lysine <=> N6-(L-1,3-Dicarboxypropyl)-L-lysine. N6-(L-1,3-Dicarboxypropyl)-L-lysine + NADP+ + H2O <=> L-Lysine + 2-Oxoglutarate + NADPH + H+ (R00716, EC 1.5.1.8). Catalysed by alpha-aminoadipic semialdehyde synthase: CNA02370.
2. N6-(L-1,3-Dicarboxypropyl)-L-lysine <=> L-2-Aminoadipate 6-semialdehyde. N6-(L-1,3-Dicarboxypropyl)-L-lysine + NAD+ + H2O <=> L-Glutamate + L-2-Aminoadipate 6-semialdehyde + NADH + H+ (R02313, EC 1.5.1.9). Catalysed by alpha-aminoadipic semialdehyde synthase: CNA02370.
3. L-2-Aminoadipate 6-semialdehyde <=> L-2-Aminoadipate. L-2-Aminoadipate 6-semialdehyde + NAD+ + H2O <=> L-2-Aminoadipate + NADH + H+ (R03102, EC 1.2.1.31). Catalysed by aldehyde dehydrogenase family 7 member A1: CNA07130. Alternatively: L-2-Aminoadipate 6-semialdehyde + NADP+ + H2O <=> L-2-Aminoadipate + NADPH + H+ (R03103, EC 1.2.1.31). Catalysed by aldehyde dehydrogenase family 7 member A1: CNA07130.
4. L-2-Aminoadipate <=> 2-Oxoadipate. Reaction R01939 (CNB03000, CNB03180, CNF04620), as in step 5 of reaction sequence 8.
5. 2-Oxoadipate + Enzyme N6-(lipoyl)lysine => [Dihydrolipoyllysine-residue succinyltransferase] S-glutaryldihydrolipoyllysine. Reaction R01940 or R13166 then R13167. No gene is listed for this step.
6. [Dihydrolipoyllysine-residue succinyltransferase] S-glutaryldihydrolipoyllysine => Glutaryl-CoA. Glutaryl-CoA + Enzyme N6-(dihydrolipoyl)lysine <=> CoA + [Dihydrolipoyllysine-residue succinyltransferase] S-glutaryldihydrolipoyllysine (R02571, EC 2.3.1.61). Catalysed by 2-oxoglutarate dehydrogenase E2 component (dihydrolipoamide succinyltransferase): CNB00990.
- Alternative to steps 5-6: 2-Oxoadipate <=> Glutaryl-CoA. 2-Oxoadipate + CoA + NAD+ <=> Glutaryl-CoA + CO2 + NADH + H+ (R01933, EC 1.2.1.-). Catalysed by dihydrolipoyl dehydrogenase: CND05840; 2-oxoglutarate dehydrogenase E2 component (dihydrolipoamide succinyltransferase): CNB00990.
7. New starting compound: Enzyme N6-(dihydrolipoyl)lysine <=> Enzyme N6-(lipoyl)lysine. Reaction R07618 (CND05840), as in step 6 of reaction sequence 4.
8. From the product of step 6: Glutaryl-CoA <=> Crotonoyl-CoA. Glutaryl-CoA + Electron-transferring flavoprotein <=> Crotonoyl-CoA + Reduced electron-transferring flavoprotein + CO2 (R02488, EC 1.3.8.6). Catalysed by glutaryl-CoA dehydrogenase: CNG03020.
9. Crotonoyl-CoA <=> (S)-3-Hydroxybutanoyl-CoA. Reaction R03026 (CNI00240), as in step 26 of reaction sequence 2.
10. (S)-3-Hydroxybutanoyl-CoA <=> Acetoacetyl-CoA. Reaction R01975 (CNC03600, CNH00460, CNI02410), as in step 27 of reaction sequence 2.

## Reaction sequence 57 (genes listed for only part of it)
1. 5-Phospho-alpha-D-ribose 1-diphosphate + L-Glutamine <=> 5-Phosphoribosylamine. 5-Phosphoribosylamine + Diphosphate + L-Glutamate <=> L-Glutamine + 5-Phospho-alpha-D-ribose 1-diphosphate + H2O (R01072, EC 2.4.2.14). Catalysed by amidophosphoribosyltransferase: CNC04700.
2. 5-Phosphoribosylamine <=> 5'-Phosphoribosylglycinamide. ATP + 5-Phosphoribosylamine + Glycine <=> ADP + Orthophosphate + 5'-Phosphoribosylglycinamide (R04144, EC 6.3.4.13). Catalysed by phosphoribosylamine--glycine ligase / phosphoribosylformylglycinamidine cyclo-ligase: CNN00440.
3. 5'-Phosphoribosylglycinamide <=> 5'-Phosphoribosyl-N-formylglycinamide. 10-Formyltetrahydrofolate + 5'-Phosphoribosylglycinamide <=> Tetrahydrofolate + 5'-Phosphoribosyl-N-formylglycinamide (R04325, EC 2.1.2.2). Catalysed by phosphoribosylglycinamide formyltransferase: CNC04140.
4. 5'-Phosphoribosyl-N-formylglycinamide <=> 2-(Formamido)-N1-(5'-phosphoribosyl)acetamidine. ATP + 5'-Phosphoribosyl-N-formylglycinamide + L-Glutamine + H2O <=> ADP + Orthophosphate + 2-(Formamido)-N1-(5'-phosphoribosyl)acetamidine + L-Glutamate (R04463, EC 6.3.5.3). Catalysed by phosphoribosylformylglycinamidine synthase: CNI03300.
5. 2-(Formamido)-N1-(5'-phosphoribosyl)acetamidine <=> Aminoimidazole ribotide. ATP + 2-(Formamido)-N1-(5'-phosphoribosyl)acetamidine <=> ADP + Orthophosphate + Aminoimidazole ribotide (R04208, EC 6.3.3.1). Catalysed by phosphoribosylamine--glycine ligase / phosphoribosylformylglycinamidine cyclo-ligase: CNN00440.
6. Aminoimidazole ribotide <=> 5-Carboxyamino-1-(5-phospho-D-ribosyl)imidazole. Reaction R07404. No gene is listed for this step.
7. 5-Carboxyamino-1-(5-phospho-D-ribosyl)imidazole <=> 1-(5-Phospho-D-ribosyl)-5-amino-4-imidazolecarboxylate. Reaction R07405. No gene is listed for this step.
- Alternative to steps 6-7: Aminoimidazole ribotide <=> 1-(5-Phospho-D-ribosyl)-5-amino-4-imidazolecarboxylate. 1-(5-Phospho-D-ribosyl)-5-amino-4-imidazolecarboxylate <=> Aminoimidazole ribotide + CO2 (R04209, EC 4.1.1.21). Catalysed by phosphoribosylaminoimidazole carboxylase: CNE02500.
8. 1-(5-Phospho-D-ribosyl)-5-amino-4-imidazolecarboxylate <=> 1-(5'-Phosphoribosyl)-5-amino-4-(N-succinocarboxamide)-imidazole. Reaction R04591. No gene is listed for this step.
9. 1-(5'-Phosphoribosyl)-5-amino-4-(N-succinocarboxamide)-imidazole <=> 1-(5'-Phosphoribosyl)-5-amino-4-imidazolecarboxamide. 1-(5'-Phosphoribosyl)-5-amino-4-(N-succinocarboxamide)-imidazole <=> Fumarate + 1-(5'-Phosphoribosyl)-5-amino-4-imidazolecarboxamide (R04559, EC 4.3.2.2). Catalysed by adenylosuccinate lyase: CNG03070.
10. 1-(5'-Phosphoribosyl)-5-amino-4-imidazolecarboxamide <=> 1-(5'-Phosphoribosyl)-5-formamido-4-imidazolecarboxamide. 10-Formyltetrahydrofolate + 1-(5'-Phosphoribosyl)-5-amino-4-imidazolecarboxamide <=> Tetrahydrofolate + 1-(5'-Phosphoribosyl)-5-formamido-4-imidazolecarboxamide (R04560, EC 2.1.2.3). Catalysed by phosphoribosylaminoimidazolecarboxamide formyltransferase / IMP cyclohydrolase: CNA06790.
11. 1-(5'-Phosphoribosyl)-5-formamido-4-imidazolecarboxamide <=> IMP. IMP + H2O <=> 1-(5'-Phosphoribosyl)-5-formamido-4-imidazolecarboxamide (R01127, EC 3.5.4.10). Catalysed by phosphoribosylaminoimidazolecarboxamide formyltransferase / IMP cyclohydrolase: CNA06790.

## Reaction sequence 58 (genes listed for only part of it)
1. L-Glutamate <=> L-Glutamyl-tRNA(Glu). tRNA(Glu) + L-Glutamate + ATP <=> L-Glutamyl-tRNA(Glu) + Diphosphate + AMP (R05578, EC 6.1.1.17). Catalysed by glutamyl-tRNA synthetase: CNF00070, CNK01030.
2. L-Glutamyl-tRNA(Glu) <=> (S)-4-Amino-5-oxopentanoate. Reaction R04109. No gene is listed for this step.
3. (S)-4-Amino-5-oxopentanoate <=> 5-Aminolevulinate. 5-Aminolevulinate <=> (S)-4-Amino-5-oxopentanoate (R02272, EC 5.4.3.8). Catalysed by glutamate-1-semialdehyde 2,1-aminomutase: CNF01050.
4. 5-Aminolevulinate <=> Porphobilinogen. Reaction R00036 (CNA03580), as in step 2 of reaction sequence 13.
5. Porphobilinogen <=> Hydroxymethylbilane. Reaction R00084 (CNC02250), as in step 3 of reaction sequence 13.
6. Hydroxymethylbilane <=> Uroporphyrinogen III. Reaction R03165 (CNK02510), as in step 4 of reaction sequence 13.
7. Uroporphyrinogen III <=> Coproporphyrinogen III. Reaction R03197 (CNB00030), as in step 5 of reaction sequence 13.
8. Coproporphyrinogen III <=> Protoporphyrinogen IX. Reaction R03220 (CNE00980), as in step 6 of reaction sequence 13.
9. Protoporphyrinogen IX <=> Protoporphyrin. Reaction R03222 (CNG03820), as in step 7 of reaction sequence 13.
10. Protoporphyrin <=> Heme. Reaction R00310 (CNF01700), as in step 8 of reaction sequence 13.

## Reaction sequence 59 (genes listed for only part of it)
1. D-Ribulose 1,5-bisphosphate <=> 2-Phosphoglycolate + 3-Phospho-D-glycerate. Reaction R03140. No gene is listed for this step.
2. 2-Phosphoglycolate <=> Glycolate. Reaction R01334. No gene is listed for this step.
3. Glycolate + Oxygen <=> Glyoxylate + Hydrogen peroxide (R00475, EC 1.1.3.15). Catalysed by (S)-2-hydroxy-acid oxidase: CND02080.
4. Hydrogen peroxide => Oxygen. 2 Hydrogen peroxide <=> Oxygen + 2 H2O (R00009, EC 1.11.1.6). Catalysed by catalase: CNA05600, CNH03740, CNL03740, CNL06020, CNL06340.
5. From the product of step 3: Glyoxylate + L-Glutamate <=> 2-Oxoglutarate + Glycine. Glycine + 2-Oxoglutarate <=> Glyoxylate + L-Glutamate (R00372, EC 2.6.1.44). Catalysed by alanine-glyoxylate transaminase / serine-glyoxylate transaminase / serine-pyruvate transaminase: CNL05470.
- Alternative to step 5: Glyoxylate <=> Glycine. L-Alanine + Glyoxylate <=> Pyruvate + Glycine (R00369, EC 2.6.1.44). Catalysed by alanine-glyoxylate transaminase / serine-glyoxylate transaminase / serine-pyruvate transaminase: CNL05470.
6. Glycine <=> L-Serine. Reaction R00945 (CNJ00410), as in step 1 of reaction sequence 24.
7. L-Serine + Glyoxylate <=> Hydroxypyruvate + Glycine (R00588, EC 2.6.1.45). Catalysed by alanine-glyoxylate transaminase / serine-glyoxylate transaminase / serine-pyruvate transaminase: CNL05470.
8. Hydroxypyruvate <=> D-Glycerate. D-Glycerate + NAD+ <=> Hydroxypyruvate + NADH + H+ (R01388, EC 1.1.1.26, 1.1.1.81). Catalysed by glyoxylate reductase: CNA08130, CNC02850; glyoxylate/hydroxypyruvate reductase: CNC02760. Alternatively: D-Glycerate + NADP+ <=> Hydroxypyruvate + NADPH + H+ (R01392, EC 1.1.1.79, 1.1.1.81). Catalysed by glyoxylate/hydroxypyruvate reductase: CNC02760.
9. D-Glycerate <=> 3-Phospho-D-glycerate. ATP + D-Glycerate <=> ADP + 3-Phospho-D-glycerate (R01514, EC 2.7.1.31). Catalysed by D-glycerate 3-kinase: CNI00210.
10. From the product of step 7: Glycine <=> Ammonia. Reaction R01221 (CNC01070, CND05840, CNC04350, CNN00460), as in step 4 of reaction sequence 30.

Name of this pathway: Metabolic pathways - Cryptococcus deneoformans JEC21
KEGG pathway cne01100
